Cardiolipin Biosynthesis CL(a-13:0/a-17:0/i-22:0/i-19:0)[rac] (SMP0419119)

Organism: Mus musculus
Category: Metabolite Pathway / Metabolic

Summary
Cardiolipin (CL) is an important component of the inner mitochondrial membrane where it constitutes about 20% of the total lipid composition. It is essential for the optimal function of numerous enzymes that are involved in mitochondrial energy metabolism (Wikipedia). Cardiolipin biosynthesis occurs mainly in the mitochondria, but there also exists an alternative synthesis route for CDP-diacylglycerol that takes place in the endoplasmic reticulum. This second route may supplement this pathway. All membrane-localized enzymes are coloured dark green in the image. First, dihydroxyacetone phosphate (or glycerone phosphate) from glycolysis is used by the cytosolic enzyme glycerol-3-phosphate dehydrogenase [NAD(+)] to synthesize sn-glycerol 3-phosphate. Second, the mitochondrial outer membrane enzyme glycerol-3-phosphate acyltransferase esterifies an acyl-group to the sn-1 position of sn-glycerol 3-phosphate to form 1-acyl-sn-glycerol 3-phosphate (lysophosphatidic acid or LPA). Third, the enzyme 1-acyl-sn-glycerol-3-phosphate acyltransferase converts LPA into phosphatidic acid (PA or 1,2-diacyl-sn-glycerol 3-phosphate) by esterifying an acyl-group to the sn-2 position of the glycerol backbone. PA is then transferred to the inner mitochondrial membrane to continue cardiolipin synthesis. Fourth, magnesium-dependent phosphatidate cytidylyltransferase catalyzes the conversion of PA into CDP-diacylglycerol. Fifth, CDP-diacylglycerol--glycerol-3-phosphate 3-phosphatidyltransferase synthesizes phosphatidylglycerophosphate (PGP). Sixth, phosphatidylglycerophosphatase and protein-tyrosine phosphatase dephosphorylates PGP to form phosphatidylglycerol (PG). Last, cardiolipin synthase catalyzes the synthesis of cardiolipin by transferring a phosphatidyl group from a second CDP-diacylglycerol to PG. It requires a divalent metal cation cofactor.

Reactions among these elements
1. Dihydroxyacetone phosphate + NADH => Glycerol 3-phosphate + NAD; catalysed by Glycerol-3-phosphate dehydrogenase [NAD(+)], cytoplasmic (Gpd1)
2. Anteisotridecanoyl-CoA + Glycerol 3-phosphate => Coenzyme A + LysoPA(a-13:0/0:0); catalysed by Glycerol-3-phosphate acyltransferase
3. LysoPA(a-13:0/0:0) + Anteisoheptadecanoyl-CoA => PA(a-13:0/a-17:0) + Coenzyme A; catalysed by 1-Acyl-sn-glycerol-3-phosphate acyltransferase epsilon
4. Cytidine triphosphate + PA(a-13:0/a-17:0) => Pyrophosphate + CDP-DG(a-13:0/a-17:0); catalysed by Phosphatidate cytidylyltransferase 2
5. CDP-DG(a-13:0/a-17:0) + Glycerol 3-phosphate => PGP(a-13:0/a-17:0) + Cytidine monophosphate; catalysed by CDP-diacylglycerol--glycerol-3-phosphate 3-phosphatidyltransferase, mitochondrial

Proteins
Glycerol-3-phosphate dehydrogenase [NAD(+)], cytoplasmic (Gpd1, P13707); Glycerol-3-phosphate dehydrogenase [NAD(+)], cytoplasmic (Gpd1, Q5DTS5); 1-Acyl-sn-glycerol-3-phosphate acyltransferase epsilon (Agpat5, Q9D1E8); 1-acyl-sn-glycerol-3-phosphate acyltransferase epsilon (Agpat5, Q8CGN6); Phosphatidate cytidylyltransferase 2 (Cds2, Q99L43); Phosphatidate cytidylyltransferase 2 (Cds2, Q6NSU1); CDP-diacylglycerol--glycerol-3-phosphate 3-phosphatidyltransferase, mitochondrial (Pgs1, Q8BHF7); CDP-diacylglycerol--glycerol-3-phosphate 3-phosphatidyltransferase, mitochondrial (Pgs1, Q8R4R7); Phosphatidylglycerophosphatase and protein-tyrosine phosphatase 1 (Ptpmt1, Q66GT5); Phosphatidylglycerophosphatase and protein-tyrosine phosphatase 1 (Ptpmt1, Q9D622); Glycerol-3-phosphate acyltransferase; Cardiolipin synthase

Genes in the diagram
Gpam, Crls1

Metabolites
Anteisoheptadecanoyl-CoA; Anteisotridecanoyl-CoA; CDP-DG(a-13:0/a-17:0); CDP-DG(i-22:0/i-19:0); Coenzyme A; Cytidine monophosphate; Cytidine triphosphate; Dihydroxyacetone phosphate; Glycerol 3-phosphate; Hydrogen Ion; LysoPA(a-13:0/0:0); NAD; NADH; PA(a-13:0/a-17:0); PG(16:0/16:0); PGP(a-13:0/a-17:0); Phosphate; Pyrophosphate; Water

References
PMID 3027100, PMID 3755721, PMID 3015943, PMID 1721057, PMID 16682971, PMID 16141072